Valine, leucine and isoleucine degradation in Aeromonas salmonicida (strain A449)
Subsystem of Path2Models BMID000000140875, a genome-scale metabolic model of Aeromonas salmonicida (strain A449). It holds 24 reactions and 25 genes.
The model assigns no subsystems; reactions are grouped by the KEGG pathway of their KEGG reaction, so a group may be only a fragment of its pathway. Arrows are two-way because the pipeline did not curate directions.

1. Acetyl-CoA:acetyl-CoA C-acetyltransferase, EC 2.3.1.16, 2.3.1.9
   CoA + acetoacetyl-CoA(4-) ⇌ 2 acetyl-CoA(4-)  (intracellular)
   Genes: ASA_2159

2. (S)-3-hydroxy-3-methylglutaryl-CoA acetoacetate-lyase (acetyl-CoA-forming), EC 4.1.3.4
   acetoacetate + acetyl-CoA(4-) ⇌ (3S)-3-hydroxy-3-methylglutaryl-CoA(5-)  (intracellular)
   Genes: ASA_1908

3. (S)-3-Hydroxy-3-methylglutaryl-CoA hydro-lyase (trans-3-methylglutaconyl-CoA-forming), EC 4.2.1.18
   H2O + 3-methylglutaconyl-CoA ⇌ (3S)-3-hydroxy-3-methylglutaryl-CoA(5-)  (intracellular)
   Genes: ASA_1910

4. acetyl-CoA:propanoyl-CoA 2-C-acetyltransferase, EC 2.3.1.16, 2.3.1.9
   CoA + 2-methylacetoacetyl-CoA(4-) ⇌ acetyl-CoA(4-) + propionyl-CoA(4-)  (intracellular)
   Genes: ASA_2146 or ASA_4251

5. (S)-Methylmalonate semialdehyde:NAD+ oxidoreductase (CoA-propanoylating), EC 1.2.1.27
   CoA + NAD(+) + (S)-methylmalonate semialdehyde ⇌ NADH(2-) + CO(2) + propionyl-CoA(4-)  (intracellular)
   Genes: ASA_1913 or ASA_4152

6. R07603, EC 1.2.4.4
   2 H(+) + (S)-3-methyl-2-oxovalerate + Thiamine diphosphate ⇌ CO(2) + 2-Methyl-1-hydroxybutyl-TPP  (intracellular)
   Genes: ASA_0421

7. R07604, EC 1.2.4.4
   H(+) + [Dihydrolipoyllysine-residue (2-methylpropanoyl)transferase] S-(2-methylbutanoyl)dihydrolipoyllysine + Thiamine diphosphate ⇌ 2-Methyl-1-hydroxybutyl-TPP + Enzyme N6-(lipoyl)lysine  (intracellular)
   Genes: ASA_0421

8. enzyme N6-(dihydrolipoyl)lysine:NAD+ oxidoreductase, EC 1.8.1.4
   H(+) + NADH(2-) + Enzyme N6-(lipoyl)lysine ⇌ dihydrolipoylprotein + NAD(+)  (intracellular)
   Genes: ASA_0421 or ASA_2356 or ASA_2357 or ASA_0419 or ASA_0420 or ASA_1467 or ASA_1468

9. (S)-2-methylbutanoyl-CoA:enzyme N6-(dihydrolipoyl)lysine S-(2-methylbutanoyl)transferase, EC 2.3.1.168
   dihydrolipoylprotein + 2-methylbutanoyl-CoA ⇌ CoA + [Dihydrolipoyllysine-residue (2-methylpropanoyl)transferase] S-(2-methylbutanoyl)dihydrolipoyllysine  (intracellular)
   Genes: ASA_0421

10. 3-Hydroxy-2-methylpropanoate:NAD+ oxidoreductase, EC 1.1.1.31, 1.1.1.35
   3-hydroxy-2-isobutyrate + NAD(+) ⇌ H(+) + NADH(2-) + (S)-methylmalonate semialdehyde  (intracellular)
   Genes: ASA_2145 or ASA_4250 or ASA_1917

11. L-3-amino-isobutanoate:2-oxoglutarate aminotransferase, EC 2.6.1.22
   2-oxoglutarate + (S)-3-aminoisobutyric acid zwitterion ⇌ L-glutamate + (S)-methylmalonate semialdehyde  (intracellular)
   Genes: ASA_3021

12. L-Alanine:3-oxopropanoate aminotransferase, EC 2.6.1.18
   L-alanine zwitterion + (S)-methylmalonate semialdehyde ⇌ (S)-3-aminoisobutyric acid zwitterion + pyruvate  (intracellular)
   Genes: ASA_4153

13. L-Valine:2-oxoglutarate aminotransferase, EC 2.6.1.42, 2.6.1.6
   3-methyl-2-oxobutanoate + L-glutamate ⇌ L-valine zwitterion + 2-oxoglutarate  (intracellular)
   Genes: ASA_0121 or ASA_0012 or ASA_1684

14. L-Isoleucine:2-oxoglutarate aminotransferase, EC 2.6.1.42, 2.6.1.67
   2-oxoglutarate + L-isoleucine zwitterion ⇌ (S)-3-methyl-2-oxovalerate + L-glutamate  (intracellular)
   Genes: ASA_0121

15. L-Isoleucine:oxygen oxidoreductase (deaminating), EC 1.4.3.2
   H2O + L-isoleucine zwitterion + dioxygen ⇌ NH4(+) + hydrogen peroxide + (S)-3-methyl-2-oxovalerate  (intracellular)
   Genes: ASA_0121

16. L-leucine:NAD+ oxidoreductase (deaminating), EC 1.4.1.9
   H(+) + NADH(2-) + NH4(+) + 4-methyl-2-oxopentanoate ⇌ L-leucine zwitterion + H2O + NAD(+)  (intracellular)
   Genes: ASA_0121

17. L-Leucine:2-oxoglutarate aminotransferase, EC 2.6.1.42, 2.6.1.6, 2.6.1.67
   4-methyl-2-oxopentanoate + L-glutamate ⇌ L-leucine zwitterion + 2-oxoglutarate  (intracellular)
   Genes: ASA_0121

18. (2S,3S)-3-hydroxy-2-methylbutanoyl-CoA:NAD+ oxidoreductase, EC 1.1.1.178, 1.1.1.35
   H(+) + NADH(2-) + 2-methylacetoacetyl-CoA(4-) ⇌ (2S,3S)-3-hydroxy-2-methylbutanoyl-CoA(4-) + NAD(+)  (intracellular)
   Genes: ASA_2145 or ASA_4250

19. (2S,3S)-3-Hydroxy-2-methylbutanoyl-CoA hydro-liase, EC 4.2.1.17
   H2O + 2-methylbut-2-enoyl-CoA ⇌ (2S,3S)-3-hydroxy-2-methylbutanoyl-CoA(4-)  (intracellular)
   Genes: ASA_2145 or ASA_4250

20. L-Valine:NAD+ oxidoreductase(deaminating), EC 1.4.1.23, 1.4.1.9
   H(+) + NADH(2-) + NH4(+) + 3-methyl-2-oxobutanoate ⇌ L-valine zwitterion + H2O + NAD(+)  (intracellular)
   Genes: ASA_0012 or ASA_0121 or ASA_1684

21. 3-Methylcrotonoyl-CoA:carbon-dioxide ligase (ADP-forming), EC 6.4.1.4
   H(+) + ADP + phosphate + 3-methylglutaconyl-CoA ⇌ ATP + 3-methylbut-2-enoyl-CoA + bicarbonate  (intracellular)
   Genes: ASA_1909 or ASA_1911

22. 3-Hydroxyisopentyl-CoA hydro-lyase, EC 4.2.1.17
   H2O + 3-methylbut-2-enoyl-CoA ⇌ 3-hydroxyisovaleryl-CoA  (intracellular)
   Genes: ASA_2145 or ASA_4250

23. 3-methylbutanoyl-CoA:(acceptor) 2,3-oxidoreductase, EC 1.3.8.4, 1.3.8.7, 1.3.99.10, 1.3.99.3
   H(+) + isovaleryl-CoA + FAD ⇌ H(+) + FADH2 + 3-methylbut-2-enoyl-CoA  (intracellular)
   Genes: ASA_1912

24. (S)-3-Hydroxyisobutyryl-CoA hydro-lyase, EC 4.2.1.17
   H2O + methacrylyl-CoA ⇌ (S)-3-hydroxyisobutyryl-CoA  (intracellular)
   Genes: ASA_2145 or ASA_4250